Metabolic pathways - Debaryomyces hansenii (part 8 of 9)
KEGG pathway dha01100
Organism: Debaryomyces hansenii (Eukaryotes > Fungi > Ascomycetes > Pichiomycetes)
Genes are placed on KEGG's reference pathway by orthology. The organism may not use every step.

[Further reactions]
* S-Formylglutathione <=> Formate. S-Formylglutathione + H2O <=> Formate + Glutathione (R00527, EC 3.1.2.12). Catalysed by S-formylglutathione hydrolase: DEHA2E04708g.
* Dopamine <=> 3,4-Dihydroxyphenylacetaldehyde. Dopamine + H2O + Oxygen <=> 3,4-Dihydroxyphenylacetaldehyde + Ammonia + Hydrogen peroxide (R04300, EC 1.4.3.21). Catalysed by primary-amine oxidase: DEHA2E02640g, DEHA2G05698g.
* Dopamine <=> 3-Methoxytyramine. S-Adenosyl-L-methionine + Dopamine <=> S-Adenosyl-L-homocysteine + 3-Methoxytyramine (R04301, EC 2.1.1.6). Catalysed by catechol O-methyltransferase: DEHA2C03388g.
* Homovanillate <=> 3,4-Dihydroxyphenylacetate. S-Adenosyl-L-methionine + 3,4-Dihydroxyphenylacetate <=> S-Adenosyl-L-homocysteine + Homovanillate (R03304, EC 2.1.1.6). Catalysed by catechol O-methyltransferase: DEHA2C03388g.
* 5-Oxoproline <=> L-Glutamate. ATP + 5-Oxoproline + 2 H2O <=> ADP + Orthophosphate + L-Glutamate (R00251, EC 3.5.2.9). Catalysed by 5-oxoprolinase (ATP-hydrolysing): DEHA2A02706g, DEHA2G04312g.
* Propanoate <=> Propanoyl-CoA. ATP + Propanoate + CoA <=> AMP + Diphosphate + Propanoyl-CoA (R00925, EC 6.2.1.1). Catalysed by acetyl-CoA synthetase: DEHA2D12606g, DEHA2E05676g.
* D-Tagatose 6-phosphate <=> D-Tagatose 1,6-bisphosphate. D-Tagatose 6-phosphate + ATP <=> D-Tagatose 1,6-bisphosphate + ADP (R03236, EC 2.7.1.11). Catalysed by 6-phosphofructokinase 1: DEHA2D10186g, DEHA2G20768g.
* D-Tagatose 6-phosphate <=> D-Tagatose 1,6-bisphosphate. CTP + D-Tagatose 6-phosphate <=> CDP + D-Tagatose 1,6-bisphosphate (R03237, EC 2.7.1.11). Catalysed by 6-phosphofructokinase 1: DEHA2D10186g, DEHA2G20768g.
* D-Tagatose 6-phosphate <=> D-Tagatose 1,6-bisphosphate. UTP + D-Tagatose 6-phosphate <=> UDP + D-Tagatose 1,6-bisphosphate (R03238, EC 2.7.1.11). Catalysed by 6-phosphofructokinase 1: DEHA2D10186g, DEHA2G20768g.
* D-Tagatose 6-phosphate <=> D-Tagatose 1,6-bisphosphate. ITP + D-Tagatose 6-phosphate <=> IDP + D-Tagatose 1,6-bisphosphate (R03239, EC 2.7.1.11). Catalysed by 6-phosphofructokinase 1: DEHA2D10186g, DEHA2G20768g.
* myo-Inositol 4-phosphate <=> myo-Inositol. myo-Inositol 4-phosphate + H2O <=> myo-Inositol + Orthophosphate (R01186, EC 3.1.3.25). Catalysed by myo-inositol-1(or 4)-monophosphatase: DEHA2F15928g.
* D-myo-Inositol 1,4,5-trisphosphate <=> 1D-myo-Inositol 1,4,5,6-tetrakisphosphate. ATP + D-myo-Inositol 1,4,5-trisphosphate <=> ADP + 1D-myo-Inositol 1,4,5,6-tetrakisphosphate (R05800, EC 2.7.1.151). Catalysed by inositol-polyphosphate multikinase: DEHA2B09548g.
* 1D-myo-Inositol 1,4,5,6-tetrakisphosphate <=> 1D-myo-Inositol 1,3,4,5,6-pentakisphosphate. ATP + 1D-myo-Inositol 1,4,5,6-tetrakisphosphate <=> ADP + 1D-myo-Inositol 1,3,4,5,6-pentakisphosphate (R05801, EC 2.7.1.151). Catalysed by inositol-polyphosphate multikinase: DEHA2B09548g.
* Glycerone <=> Glycerol. Glycerol + NADP+ <=> Glycerone + NADPH + H+ (R01039, EC 1.1.1.156). Catalysed by glycerol 2-dehydrogenase (NADP+): DEHA2B16016g, DEHA2F02948g.
* 4-Aminobutyraldehyde <=> 4-Aminobutanoate. 4-Aminobutyraldehyde + NADP+ + H2O <=> 4-Aminobutanoate + NADPH + H+ (R01986, EC 1.2.1.3). Catalysed by aldehyde dehydrogenase (NAD+): DEHA2C01562g, DEHA2F00792g, DEHA2G03740g, DEHA2G09372g, DEHA2G22572g.
* 4-Aminobutyraldehyde <=> 4-Aminobutanoate. 4-Aminobutyraldehyde + NAD+ + H2O <=> 4-Aminobutanoate + NADH + H+ (R02549, EC 1.2.1.3). Catalysed by aldehyde dehydrogenase (NAD+): DEHA2C01562g, DEHA2F00792g, DEHA2G03740g, DEHA2G09372g, DEHA2G22572g.
* N-Methylputrescine <=> 1-Methylpyrrolinium. N-Methylputrescine + Oxygen + H+ <=> 1-Methylpyrrolinium + Hydrogen peroxide + Ammonia (R04027, EC 1.4.3.21). Catalysed by primary-amine oxidase: DEHA2E02640g, DEHA2G05698g.
* Spermidine <=> Spermine. S-Adenosylmethioninamine + Spermidine <=> 5'-Methylthioadenosine + Spermine (R02869, EC 2.5.1.22). Catalysed by spermine synthase: DEHA2E16456g.
* Spermidine <=> Putrescine. Spermidine + Oxygen + H2O <=> Putrescine + 3-Aminopropanal + Hydrogen peroxide (R09077, EC 1.5.3.17). Catalysed by polyamine oxidase: DEHA2A02552g.
* 5-Hydroxy-L-tryptophan <=> 5-Hydroxy-N-formylkynurenine. 5-Hydroxy-L-tryptophan + Oxygen <=> 5-Hydroxy-N-formylkynurenine (R02702, EC 1.13.11.52). Catalysed by indoleamine 2,3-dioxygenase: DEHA2G12188g.
* 5-Hydroxy-N-formylkynurenine <=> 5-Hydroxykynurenine. 5-Hydroxy-N-formylkynurenine + H2O <=> 5-Hydroxykynurenine + Formate (R04911, EC 3.5.1.9). Catalysed by kynurenine formamidase: DEHA2D04422g.
* L-Adrenaline <=> L-Metanephrine. S-Adenosyl-L-methionine + L-Adrenaline <=> S-Adenosyl-L-homocysteine + L-Metanephrine (R02920, EC 2.1.1.6). Catalysed by catechol O-methyltransferase: DEHA2C03388g.
* 3,4-Dihydroxymandelaldehyde <=> 3,4-Dihydroxyphenylethyleneglycol. 3,4-Dihydroxyphenylethyleneglycol + NAD+ <=> 3,4-Dihydroxymandelaldehyde + NADH + H+ (R04880, EC 1.1.1.1). Catalysed by S-(hydroxymethyl)glutathione dehydrogenase / alcohol dehydrogenase: DEHA2G05808g; alcohol dehydrogenase, propanol-preferring: DEHA2C00880g, DEHA2D00748g, DEHA2F03938g, DEHA2G21032g.
* 3,4-Dihydroxyphenylethyleneglycol <=> 3-Methoxy-4-hydroxyphenylethyleneglycol. S-Adenosyl-L-methionine + 3,4-Dihydroxyphenylethyleneglycol <=> S-Adenosyl-L-homocysteine + 3-Methoxy-4-hydroxyphenylethyleneglycol (R04881, EC 2.1.1.6). Catalysed by catechol O-methyltransferase: DEHA2C03388g.
* 3,4-Dihydroxymandelate <=> 3-Methoxy-4-hydroxymandelate. S-Adenosyl-L-methionine + 3,4-Dihydroxymandelate <=> S-Adenosyl-L-homocysteine + 3-Methoxy-4-hydroxymandelate (R04887, EC 2.1.1.6). Catalysed by catechol O-methyltransferase: DEHA2C03388g.
* L-Noradrenaline <=> L-Normetanephrine. S-Adenosyl-L-methionine + L-Noradrenaline <=> S-Adenosyl-L-homocysteine + L-Normetanephrine (R02534, EC 2.1.1.6). Catalysed by catechol O-methyltransferase: DEHA2C03388g.
* Creatinine <=> N-Methylhydantoin. Creatinine + H2O <=> N-Methylhydantoin + Ammonia (R02922, EC 3.5.4.21). Catalysed by cytosine/creatinine deaminase: DEHA2F15488g.
* L-Glutamate 5-semialdehyde <=> L-Glutamate. L-Glutamate 5-semialdehyde + NAD+ + H2O <=> L-Glutamate + NADH + H+ (R00245, EC 1.2.1.88). Catalysed by 1-pyrroline-5-carboxylate dehydrogenase: DEHA2G20482g.
* 3'-Phosphoadenylyl sulfate <=> Adenylyl sulfate. 3'-Phosphoadenylyl sulfate + H2O <=> Adenylyl sulfate + Orthophosphate (R00508, EC 3.1.3.7). Catalysed by 3'(2'), 5'-bisphosphate nucleotidase: DEHA2E21274g.
* Arabinan <=> L-Arabinose. Arabinan + H2O <=> Arabinan + L-Arabinose (R01762, EC 3.2.1.55). Catalysed by alpha-L-arabinofuranosidase: DEHA2B16258g.
* Lactose <=> alpha-D-Glucose + D-Galactose. Lactose + H2O <=> alpha-D-Glucose + D-Galactose (R01678, EC 3.2.1.23). Catalysed by beta-galactosidase: DEHA2G24860g.
* Raffinose <=> Sucrose. Raffinose + H2O <=> D-Galactose + Sucrose (R01103, EC 3.2.1.22). Catalysed by alpha-galactosidase: DEHA2F26840g.
* Raffinose <=> Melibiose. Raffinose + H2O <=> Melibiose + D-Fructose (R02410, EC 3.2.1.26). Catalysed by beta-fructofuranosidase: DEHA2F26818g.
* Melibiose <=> D-Glucose. Melibiose + H2O <=> D-Galactose + D-Glucose (R01101, EC 3.2.1.22). Catalysed by alpha-galactosidase: DEHA2F26840g.
* Stachyose <=> D-Gal alpha 1->6D-Gal alpha 1->6D-Glucose. Stachyose + H2O <=> D-Gal alpha 1->6D-Gal alpha 1->6D-Glucose + D-Fructose (R03635, EC 3.2.1.26). Catalysed by beta-fructofuranosidase: DEHA2F26818g.
* D-Gal alpha 1->6D-Gal alpha 1->6D-Glucose <=> D-Galactose. D-Gal alpha 1->6D-Gal alpha 1->6D-Glucose + H2O <=> D-Galactose + Melibiose (R05549, EC 3.2.1.22). Catalysed by alpha-galactosidase: DEHA2F26840g.
* Raffinose <=> Stachyose. Stachyose + H2O <=> Raffinose + D-Galactose (R03634, EC 3.2.1.22). Catalysed by alpha-galactosidase: DEHA2F26840g.
* 1-Alkyl-2-acylglycerol <=> 1-Alkyl-2-acylglycerophosphoethanolamine. CDP-ethanolamine + 1-Alkyl-2-acylglycerol <=> CMP + 1-Alkyl-2-acylglycerophosphoethanolamine (R06364, EC 2.7.8.1). Catalysed by ethanolaminephosphotransferase: DEHA2B06204g.
* sn-Glycerol 3-phosphate <=> Glycerol. sn-Glycerol 3-phosphate + H2O <=> Glycerol + Orthophosphate (R00841, EC 3.1.3.21). Catalysed by glycerol-1-phosphatase: DEHA2E05148g, DEHA2E16346g.
* sn-Glycerol 3-phosphate <=> Glycerone phosphate. sn-Glycerol 3-phosphate + NAD+ <=> Glycerone phosphate + NADH + H+ (R00842, EC 1.1.1.8). Catalysed by glycerol-3-phosphate dehydrogenase (NAD+): DEHA2E08140g, DEHA2F09372g.
* sn-Glycerol 3-phosphate <=> Glycerol. ATP + Glycerol <=> ADP + sn-Glycerol 3-phosphate (R00847, EC 2.7.1.30). Catalysed by glycerol kinase: DEHA2G24310g.
* sn-Glycerol 3-phosphate <=> Glycerone phosphate. sn-Glycerol 3-phosphate + FAD <=> Glycerone phosphate + FADH2 (R00848, EC 1.1.5.3). Catalysed by glycerol-3-phosphate dehydrogenase: DEHA2E08624g.
* 1-Acyl-sn-glycerol 3-phosphate <=> Acylglycerone phosphate. 1-Acyl-sn-glycerol 3-phosphate + NADP+ <=> Acylglycerone phosphate + NADPH + H+ (R02756, EC 1.1.1.101). Catalysed by 1-acylglycerone phosphate reductase: DEHA2F11396g, DEHA2F17886g.
* O-Alkylglycerone phosphate <=> 1-Alkyl-sn-glycero-3-phosphate. 1-Alkyl-sn-glycero-3-phosphate + NADP+ <=> O-Alkylglycerone phosphate + NADPH + H+ (R04360, EC 1.1.1.101). Catalysed by 1-acylglycerone phosphate reductase: DEHA2F11396g, DEHA2F17886g.
* 2-Acetyl-1-alkyl-sn-glycero-3-phosphocholine <=> 1-Organyl-2-lyso-sn-glycero-3-phosphocholine. Acetyl-CoA + 1-Organyl-2-lyso-sn-glycero-3-phosphocholine <=> CoA + 2-Acetyl-1-alkyl-sn-glycero-3-phosphocholine (R03437, EC 2.3.1.67). Catalysed by lysophospholipid acyltransferase: DEHA2F23364g.
* 1-Organyl-2-lyso-sn-glycero-3-phosphocholine <=> 1-Radyl-2-acyl-sn-glycero-3-phosphocholine. 1-Radyl-2-acyl-sn-glycero-3-phosphocholine + H2O <=> 1-Organyl-2-lyso-sn-glycero-3-phosphocholine + Carboxylate (R07387, EC 3.1.1.4). Catalysed by TAG lipase / steryl ester hydrolase / phospholipase A2 / LPA acyltransferase: DEHA2E05390g.
* 2-Acetyl-1-alkyl-sn-glycero-3-phosphocholine <=> 1-Organyl-2-lyso-sn-glycero-3-phosphocholine. 2-Acetyl-1-alkyl-sn-glycero-3-phosphocholine + H2O <=> 1-Organyl-2-lyso-sn-glycero-3-phosphocholine + Acetate (R04452, EC 3.1.1.47). Catalysed by platelet-activating factor acetylhydrolase IB subunit alpha: DEHA2C12386g.
* 1,2-Diacyl-sn-glycerol <=> Triacylglycerol. Phospholipid + 1,2-Diacyl-sn-glycerol <=> Lysophospholipid + Triacylglycerol (R05333, EC 2.3.1.158). Catalysed by phospholipid:diacylglycerol acyltransferase: DEHA2D09922g.
* 1,2-Diacyl-sn-glycerol <=> Phosphatidate. CTP + 1,2-Diacyl-sn-glycerol <=> CDP + Phosphatidate (R09944, EC 2.7.1.174). Catalysed by diacylglycerol kinase (CTP): DEHA2D18436g, DEHA2D18502g.
* N-Acetyl-D-glucosamine 6-phosphate <=> D-Glucosamine 6-phosphate. N-Acetyl-D-glucosamine 6-phosphate + H2O <=> D-Glucosamine 6-phosphate + Acetate (R02059, EC 3.5.1.25). Catalysed by N-acetylglucosamine-6-phosphate deacetylase: DEHA2F24574g.
* cis-4-Hydroxy-D-proline <=> 1-Pyrroline-4-hydroxy-2-carboxylate. cis-4-Hydroxy-D-proline + Oxygen <=> 1-Pyrroline-4-hydroxy-2-carboxylate + Hydrogen peroxide (R04221, EC 1.4.3.3). Catalysed by D-amino-acid oxidase: DEHA2B06754g, DEHA2E12760g, DEHA2G21318g.
* 3-(Methylthio)propanoate <=> 1,2-Dihydroxy-5-(methylthio)pent-1-en-3-one. 1,2-Dihydroxy-5-(methylthio)pent-1-en-3-one + Oxygen <=> 3-(Methylthio)propanoate + Formate + CO (R07363, EC 1.13.11.53). Catalysed by 1,2-dihydroxy-3-keto-5-methylthiopentene dioxygenase: DEHA2B15532g.
* Phytic acid <=> 1-Diphosinositol pentakisphosphate. ATP + Phytic acid <=> ADP + 1-Diphosinositol pentakisphosphate (R05799, EC 2.7.4.24). Catalysed by inositol-hexakisphosphate/diphosphoinositol-pentakisphosphate 1-kinase: DEHA2B08118g.
* 1-Diphosinositol pentakisphosphate <=> 1D-myo-Inositol 1,5-bis(diphosphate) 2,3,4,6-tetrakisphosphate. ATP + 1-Diphosinositol pentakisphosphate <=> ADP + 1D-myo-Inositol 1,5-bis(diphosphate) 2,3,4,6-tetrakisphosphate (R10548, EC 2.7.4.21). Catalysed by inositol-hexakisphosphate 5-kinase: DEHA2F16808g.
* Phytic acid <=> 5-PP-InsP5. ATP + Phytic acid <=> ADP + 5-PP-InsP5 (R09087, EC 2.7.4.21). Catalysed by inositol-hexakisphosphate 5-kinase: DEHA2F16808g.
* 5-PP-InsP5 <=> 1D-myo-Inositol 1,5-bis(diphosphate) 2,3,4,6-tetrakisphosphate. ATP + 5-PP-InsP5 <=> ADP + 1D-myo-Inositol 1,5-bis(diphosphate) 2,3,4,6-tetrakisphosphate (R08964, EC 2.7.4.24). Catalysed by inositol-hexakisphosphate/diphosphoinositol-pentakisphosphate 1-kinase: DEHA2B08118g.
* 1-Acylglycerol <=> 1,2-Diacyl-sn-glycerol. Acyl-CoA + 1-Acylglycerol <=> CoA + 1,2-Diacyl-sn-glycerol (R03755, EC 2.3.1.22). Catalysed by 2-acylglycerol O-acyltransferase 1: DEHA2C12122g.
* 1-Acylglycerol <=> 1,2-Diacyl-sn-glycerol. 2,3-Dehydroacyl-CoA + 1-Acylglycerol <=> CoA + 1,2-Diacyl-sn-glycerol (R03756, EC 2.3.1.22). Catalysed by 2-acylglycerol O-acyltransferase 1: DEHA2C12122g.
* Lactosylceramide <=> Globotriaosylceramide. H2O + Globotriaosylceramide <=> D-Galactose + Lactosylceramide (R05961, EC 3.2.1.22). Catalysed by alpha-galactosidase: DEHA2F26840g.
* Globotriaosylceramide <=> Globoside. H2O + Globoside <=> N-Acetyl-D-galactosamine + Globotriaosylceramide (R05963, EC 3.2.1.52). Catalysed by hexosaminidase: DEHA2F18920g.
* GM3 <=> GM2. GM2 + H2O <=> GM3 + N-Acetyl-D-galactosamine (R06004, EC 3.2.1.52). Catalysed by hexosaminidase: DEHA2F18920g.
* Phosphatidylethanolamine <=> Phosphatidate. Phosphatidylethanolamine + H2O <=> Ethanolamine + Phosphatidate (R02051, EC 3.1.4.4). Catalysed by phospholipase D1/2: DEHA2C02926g.
* CDP-diacylglycerol <=> Phosphatidylglycerophosphate. CDP-diacylglycerol + sn-Glycerol 3-phosphate <=> CMP + Phosphatidylglycerophosphate (R01801, EC 2.7.8.5). Catalysed by CDP-diacylglycerol---glycerol-3-phosphate 3-phosphatidyltransferase: DEHA2G11088g.
* Phosphatidylglycerophosphate <=> Phosphatidylglycerol. Phosphatidylglycerophosphate + H2O <=> Phosphatidylglycerol + Orthophosphate (R02029, EC 3.1.3.27). Catalysed by phosphatidylglycerophosphatase: DEHA2F15730g.
* CDP-diacylglycerol + Phosphatidylglycerol <=> Cardiolipin. Phosphatidylglycerol + CDP-diacylglycerol <=> Cardiolipin + CMP (R02030, EC 2.7.8.41). Catalysed by cardiolipin synthase (CMP-forming): DEHA2A13376g.
* D-Glucose 6-phosphate <=> D-Glucose. ATP + D-Glucose <=> ADP + D-Glucose 6-phosphate (R00299, EC 2.7.1.1). Catalysed by hexokinase: DEHA2E06556g, DEHA2F13992g, DEHA2F24618g.
* D-Glucose 6-phosphate <=> D-Fructose 6-phosphate (R00771, EC 5.3.1.9). Catalysed by glucose-6-phosphate isomerase: DEHA2F13156g.
* D-Glucose 6-phosphate <=> 1D-myo-Inositol 3-phosphate (R07324, EC 5.5.1.4). Catalysed by myo-inositol-1-phosphate synthase: DEHA2G05962g.
* D-Ornithine <=> 5-Amino-2-oxopentanoic acid. D-Ornithine + H2O + Oxygen <=> 5-Amino-2-oxopentanoic acid + Ammonia + Hydrogen peroxide (R02457, EC 1.4.3.3). Catalysed by D-amino-acid oxidase: DEHA2B06754g, DEHA2E12760g, DEHA2G21318g.
* D-Ornithine <=> D-Arginine. D-Arginine + H2O <=> D-Ornithine + Urea (R02458, EC 3.5.3.10). Catalysed by guanidinobutyrase / D-arginase: DEHA2B10406g, DEHA2C00792g, DEHA2G00748g.
* Lactosylceramide <=> Glucosylceramide. Lactosylceramide + H2O <=> Glucosylceramide + D-Galactose (R03355, EC 3.2.1.23). Catalysed by beta-galactosidase: DEHA2G24860g.
* Lactosylceramide sulfate <=> Gangliotriaosylceramide-II3 sulfate. Gangliotriaosylceramide-II3 sulfate + H2O <=> Lactosylceramide sulfate + N-Acetyl-D-galactosamine (R12963, EC 3.2.1.52). Catalysed by hexosaminidase: DEHA2F18920g.
* Glutathione <=> Cys-Gly. Glutathione + H2O <=> Cys-Gly + L-Glutamate (R00494, EC 3.4.19.13). Catalysed by gamma-glutamyltranspeptidase / glutathione hydrolase: DEHA2D09130g, DEHA2G17512g.
* Cys-Gly <=> Glycine + L-Cysteine. Cys-Gly + H2O <=> L-Cysteine + Glycine (R00899, EC 3.4.13.-). Catalysed by Cys-Gly metallodipeptidase DUG1: DEHA2G19844g.
* Glutathione <=> (5-L-Glutamyl)-L-amino acid. Glutathione + L-Amino acid <=> Cys-Gly + (5-L-Glutamyl)-L-amino acid (R01262, EC 2.3.2.2). Catalysed by gamma-glutamyltranspeptidase / glutathione hydrolase: DEHA2D09130g, DEHA2G17512g.
* Glutathione <=> R-S-Glutathione. RX + Glutathione <=> Halide + R-S-Glutathione (R03522, EC 2.5.1.18). Catalysed by glutathione S-transferase: DEHA2D16280g, DEHA2D16302g, DEHA2D18788g, DEHA2F07744g.
* R-S-Glutathione <=> R-S-Cysteinylglycine. R-S-Glutathione + H2O <=> R-S-Cysteinylglycine + L-Glutamate (R03916, EC 2.3.2.2). Catalysed by gamma-glutamyltranspeptidase / glutathione hydrolase: DEHA2D09130g, DEHA2G17512g.
* R-S-Cysteinylglycine <=> S-Substituted L-cysteine. R-S-Cysteinylglycine + H2O <=> S-Substituted L-cysteine + Glycine (R04951, EC 3.4.13.-). Catalysed by Cys-Gly metallodipeptidase DUG1: DEHA2G19844g.
* Glutathione disulfide <=> Glutathione. 2 Glutathione + NADP+ <=> Glutathione disulfide + NADPH + H+ (R00115, EC 1.8.1.7). Catalysed by glutathione reductase (NADPH): DEHA2E13442g.
* Glutathione <=> 5-Oxoproline + Cys-Gly. Glutathione <=> Cys-Gly + 5-Oxoproline (R11861, EC 4.3.2.7). Catalysed by glutathione-specific gamma-glutamylcyclotransferase: DEHA2F05962g.
* Glutathione disulfide <=> Glutathione. 2 Glutathione + ROOH <=> Glutathione disulfide + H2O + ROH (R12578, EC 1.11.1.27). Catalysed by glutaredoxin/glutathione-dependent peroxiredoxin: DEHA2C16654g, DEHA2F09680g.
* Dolichyl diphosphate <=> Dolichyl phosphate. Dolichyl diphosphate + H2O <=> Dolichyl phosphate + Orthophosphate (R01004, EC 3.6.1.43). Catalysed by dolichyldiphosphatase: DEHA2C02222g.
* Nitroalkane <=> Nitrite. Ethylnitronate + Oxygen + Reduced FMN <=> Acetaldehyde + Nitrite + FMN + H2O (R00025, EC 1.13.12.16). Catalysed by nitronate monooxygenase: DEHA2A05764g.
* P1,P3-Bis(5'-adenosyl) triphosphate <=> ADP. P1,P3-Bis(5'-adenosyl) triphosphate + H2O <=> ADP + AMP (R00187, EC 3.6.1.29). Catalysed by bis(5'-adenosyl)-triphosphatase: DEHA2G10296g.
* L-Asparagine <=> L-Aspartate. L-Asparagine + H2O <=> L-Aspartate + Ammonia (R00485, EC 3.5.1.1). Catalysed by L-asparaginase: DEHA2B00308g, DEHA2G05918g.
* Nitrile <=> Ammonia. Nitrile + 2 H2O <=> Carboxylate + Ammonia (R00540, EC 3.5.5.1). Catalysed by nitrilase: DEHA2D00990g.
* L-Asparagine <=> L-Aspartate. ATP + L-Aspartate + L-Glutamine + H2O <=> AMP + Diphosphate + L-Asparagine + L-Glutamate (R00578, EC 6.3.5.4). Catalysed by asparagine synthase (glutamine-hydrolysing): DEHA2B09680g.
* ITP <=> IDP. ITP + H2O <=> IDP + Orthophosphate (R00719, EC 3.6.1.5). Catalysed by Golgi apyrase: DEHA2A10098g, DEHA2D16764g.
* IDP <=> IMP. IDP + H2O <=> IMP + Orthophosphate (R00961, EC 3.6.1.5). Catalysed by Golgi apyrase: DEHA2A10098g, DEHA2D16764g.
* ITP <=> IMP. ITP + H2O <=> IMP + Diphosphate (R00720, EC 3.6.1.66). Catalysed by XTP/dITP diphosphohydrolase: DEHA2G07744g.
* ITP <=> IDP. ATP + IDP <=> ADP + ITP (R00722, EC 2.7.4.6). Catalysed by nucleoside-diphosphate kinase: DEHA2F12980g.
* Ethanol <=> Acetaldehyde. Ethanol + NADP+ <=> Acetaldehyde + NADPH + H+ (R00746, EC 1.1.1.2). Catalysed by alcohol dehydrogenase (NADP+): DEHA2B00286g, DEHA2C04488g, DEHA2C04510g, DEHA2C17666g.
* Ethanol <=> Acetaldehyde. Ethanol + NAD+ <=> Acetaldehyde + NADH + H+ (R00754, EC 1.1.1.1). Catalysed by S-(hydroxymethyl)glutathione dehydrogenase / alcohol dehydrogenase: DEHA2G05808g; alcohol dehydrogenase, propanol-preferring: DEHA2C00880g, DEHA2D00748g, DEHA2F03938g, DEHA2G21032g.
* 2-(alpha-Hydroxyethyl)thiamine diphosphate <=> Acetaldehyde. Acetaldehyde + Thiamin diphosphate <=> 2-(alpha-Hydroxyethyl)thiamine diphosphate (R00755, EC 4.1.1.1). Catalysed by pyruvate decarboxylase: DEHA2B03872g, DEHA2D16984g, DEHA2G18348g.
* Dolichyl phosphate D-mannose <=> GDP-mannose + Dolichyl phosphate. GDP-mannose + Dolichyl phosphate <=> GDP + Dolichyl phosphate D-mannose (R01009, EC 2.4.1.83). Catalysed by dolichol-phosphate mannosyltransferase: DEHA2G15136g; dolichol phosphate-mannose biosynthesis regulatory protein: DEHA2G05038g; dolichol-phosphate mannosyltransferase subunit 3: DEHA2B03124g.
* D-Ribose <=> D-Ribose 5-phosphate. ATP + D-Ribose <=> ADP + D-Ribose 5-phosphate (R01051, EC 2.7.1.15). Catalysed by ribokinase: DEHA2G10076g.
* ADP-ribose <=> D-Ribose 5-phosphate. ADP-ribose + H2O <=> AMP + D-Ribose 5-phosphate (R01054, EC 3.6.1.13, 3.6.1.-). Catalysed by ADP-ribose diphosphatase: DEHA2F02508g.
* Nicotinamide-beta-riboside <=> Nicotinamide. Nicotinamide-beta-riboside + H2O <=> Nicotinamide + D-Ribose (R01273, EC 3.2.2.3). Catalysed by uridine nucleosidase: DEHA2C09834g.
* 2-Oxosuccinamate <=> Oxaloacetate. 2-Oxosuccinamate + H2O <=> Oxaloacetate + Ammonia (R00348, EC 3.5.1.3). Catalysed by omega-amidase: DEHA2C03740g.
* Acyl-[acyl-carrier protein] <=> trans-2,3-Dehydroacyl-[acyl-carrier protein]. Acyl-[acyl-carrier protein] + NADP+ <=> trans-2,3-Dehydroacyl-[acyl-carrier protein] + NADPH + H+ (R01404, EC 1.3.1.-). Catalysed by fatty acid synthase subunit beta, fungi type: DEHA2B08140g; mitochondrial enoyl-[acyl-carrier protein] reductase / trans-2-enoyl-CoA reductase: DEHA2C05808g, DEHA2F10362g.
* 5-Methylcytosine <=> Thymine. 5-Methylcytosine + H2O <=> Thymine + Ammonia (R01411, EC 3.5.4.1). Catalysed by cytosine/creatinine deaminase: DEHA2F15488g.
* D-Arabinono-1,4-lactone <=> D-Arabinose. D-Arabinose + NAD+ <=> D-Arabinono-1,4-lactone + NADH + H+ (R01574, EC 1.1.1.116, 1.1.1.117). Catalysed by D-arabinose 1-dehydrogenase: DEHA2E11066g; D-arabinose 1-dehydrogenase: DEHA2B12980g.
* D-Arabinono-1,4-lactone <=> D-Arabinose. D-Arabinose + NADP+ <=> D-Arabinono-1,4-lactone + NADPH + H+ (R01575, EC 1.1.1.117). Catalysed by D-arabinose 1-dehydrogenase: DEHA2B12980g.
* D-Arabinono-1,4-lactone <=> Dehydro-D-arabinono-1,4-lactone. D-Arabinono-1,4-lactone + Oxygen <=> Dehydro-D-arabinono-1,4-lactone + Hydrogen peroxide (R02715, EC 1.1.3.37). Catalysed by D-arabinono-1,4-lactone oxidase: DEHA2A02904g.
* D-Xylose <=> Xylitol. Xylitol + NADP+ <=> D-Xylose + NADPH + H+ (R01431, EC 1.1.1.307, 1.1.1.431). Catalysed by D-xylose reductase: DEHA2B00572g, DEHA2F13068g.
* D-Xylose <=> Xylitol. Xylitol + NAD+ <=> D-Xylose + NADH + H+ (R09477, EC 1.1.1.307, 1.1.1.430). Catalysed by D-xylose reductase: DEHA2B00572g, DEHA2F13068g.
* Deoxycytidine <=> dCMP. dCMP + H2O <=> Deoxycytidine + Orthophosphate (R01664, EC 3.1.3.5, 3.1.3.89). Catalysed by 5'/3'-nucleotidase: DEHA2C01012g; 5'-deoxynucleotidase: DEHA2A12804g.
* Pyridoxal <=> Pyridoxine. Pyridoxine + NADP+ <=> Pyridoxal + NADPH + H+ (R01708, EC 1.1.1.65). Catalysed by pyridoxine 4-dehydrogenase: DEHA2A03036g.
* Pyridoxal <=> Pyridoxamine. Pyridoxamine + H2O + Oxygen <=> Pyridoxal + Ammonia + Hydrogen peroxide (R01710, EC 1.4.3.5). Catalysed by pyridoxamine 5'-phosphate oxidase: DEHA2C16500g, DEHA2F17050g.
* Pyridoxal <=> Pyridoxine. Pyridoxine + Oxygen <=> Pyridoxal + Hydrogen peroxide (R01711, EC 1.4.3.5). Catalysed by pyridoxamine 5'-phosphate oxidase: DEHA2C16500g, DEHA2F17050g.
* (R)-S-Lactoylglutathione <=> (R)-Lactate. (R)-S-Lactoylglutathione + H2O <=> Glutathione + (R)-Lactate (R01736, EC 3.1.2.6). Catalysed by hydroxyacylglutathione hydrolase: DEHA2B02178g.
* O-Acetyl-L-homoserine <=> L-Homoserine. Acetyl-CoA + L-Homoserine <=> CoA + O-Acetyl-L-homoserine (R01776, EC 2.3.1.31). Catalysed by homoserine O-acetyltransferase/O-succinyltransferase: DEHA2E23716g.
* Quinate <=> 3-Dehydroquinate. Quinate + NAD+ <=> 3-Dehydroquinate + NADH + H+ (R01872, EC 1.1.1.24). Catalysed by quinate dehydrogenase: DEHA2C03674g.
* D-Glucosamine <=> D-Glucosamine 6-phosphate. ATP + D-Glucosamine <=> ADP + D-Glucosamine 6-phosphate (R01961, EC 2.7.1.1). Catalysed by hexokinase: DEHA2E06556g, DEHA2F13992g, DEHA2F24618g.
* O-Acetyl-L-homoserine <=> L-Homocysteine. O-Acetyl-L-homoserine + Thiosulfate + Thioredoxin + H+ <=> L-Homocysteine + Sulfite + Thioredoxin disulfide + Acetate (R02026). Catalysed by cystathionine gamma-synthase: DEHA2D09350g.
* Imidazole-4-acetaldehyde <=> Imidazole-4-acetate. Imidazole-4-acetaldehyde + NAD+ + H2O <=> Imidazole-4-acetate + NADH + H+ (R04065, EC 1.2.1.3). Catalysed by aldehyde dehydrogenase (NAD+): DEHA2C01562g, DEHA2F00792g, DEHA2G03740g, DEHA2G09372g, DEHA2G22572g.
* 5alpha-Pregnane-3,20-dione <=> Progesterone. 5alpha-Pregnane-3,20-dione + NADP+ <=> Progesterone + NADPH + H+ (R02208, EC 1.3.1.22). Catalysed by 3-oxo-5-alpha-steroid 4-dehydrogenase 3 / polyprenol reductase: DEHA2B09592g.
* (S)-Lactaldehyde <=> Methylglyoxal. (S)-Lactaldehyde + NADP+ <=> Methylglyoxal + NADPH + H+ (R02260, EC 1.1.1.283). Catalysed by NADPH-dependent methylglyoxal reductase: DEHA2A06314g, DEHA2D01496g.
* Arachidonate <=> Phosphatidylcholine. Phosphatidylcholine + H2O <=> 1-Acyl-sn-glycero-3-phosphocholine + Arachidonate (R01317, EC 3.1.1.4). Catalysed by TAG lipase / steryl ester hydrolase / phospholipase A2 / LPA acyltransferase: DEHA2E05390g.
* Nicotinamide-beta-riboside <=> Nicotinamide. Nicotinamide-beta-riboside + Orthophosphate <=> Nicotinamide + alpha-D-Ribose 1-phosphate (R02294, EC 2.4.2.1). Catalysed by purine-nucleoside phosphorylase: DEHA2G08316g.
* Nicotinamide-beta-riboside <=> Nicotinamide D-ribonucleotide. Nicotinamide D-ribonucleotide + H2O <=> Nicotinamide-beta-riboside + Orthophosphate (R02323, EC 3.1.3.5, 3.1.3.-). Catalysed by 5'/3'-nucleotidase: DEHA2C01012g; IMP and pyridine-specific 5'-nucleotidase: DEHA2G07414g; pyrimidine and pyridine-specific 5'-nucleotidase: DEHA2G19800g.
* Nicotinamide D-ribonucleotide <=> NAD+. NAD+ + H2O <=> AMP + Nicotinamide D-ribonucleotide (R00103, EC 3.6.1.22). Catalysed by NAD+ diphosphatase: DEHA2C04400g.
* Nicotinamide D-ribonucleotide <=> NAD+. ATP + Nicotinamide D-ribonucleotide <=> Diphosphate + NAD+ (R00137, EC 2.7.7.1, 2.7.7.18). Catalysed by nicotinamide mononucleotide adenylyltransferase: DEHA2C11704g; nicotinamide-nucleotide adenylyltransferase: DEHA2E15686g.
* Nicotinamide-beta-riboside <=> Nicotinamide D-ribonucleotide. ATP + Nicotinamide-beta-riboside <=> ADP + Nicotinamide D-ribonucleotide (R02324, EC 2.7.1.22). Catalysed by nicotinamide/nicotinate riboside kinase: DEHA2F21186g.
* L-Rhamnofuranose <=> L-Rhamnono-1,4-lactone. L-Rhamnofuranose + NAD+ <=> L-Rhamnono-1,4-lactone + NADH + H+ (R03942, EC 1.1.1.173). Catalysed by L-rhamnose 1-dehydrogenase: DEHA2E01100g.
* L-Rhamnono-1,4-lactone <=> L-Rhamnonate. L-Rhamnono-1,4-lactone + H2O <=> L-Rhamnonate (R03772, EC 3.1.1.65). Catalysed by L-rhamnono-1,4-lactonase: DEHA2E01078g.
* L-Rhamnonate <=> 2-Dehydro-3-deoxy-L-rhamnonate. L-Rhamnonate <=> 2-Dehydro-3-deoxy-L-rhamnonate + H2O (R03774, EC 4.2.1.90). Catalysed by L-rhamnonate dehydratase: DEHA2E01122g.
* 2-Dehydro-3-deoxy-L-rhamnonate <=> (S)-Lactaldehyde. 2-Dehydro-3-deoxy-L-rhamnonate <=> (S)-Lactaldehyde + Pyruvate (R02261, EC 4.1.2.53). Catalysed by 2-keto-3-deoxy-L-rhamnonate aldolase: DEHA2C17688g, DEHA2E00660g, DEHA2E01056g, DEHA2G19448g.
* Deoxycytidine <=> Deoxyuridine. Deoxycytidine + H2O <=> Deoxyuridine + Ammonia (R02485, EC 3.5.4.5). Catalysed by cytidine deaminase: DEHA2G13046g.
